blankName (saracardoso/Metabolic_Models): Bile acid biosynthesis (part 1 of 2)
Organism: Homo sapiens
230 reactions and 97 genes.

reaction | equation | compartment | EC | gene rule | PMID
MAR01581 | cholesterol + H+ + NADPH + O2 → 7alpha-hydroxycholesterol + H2O + NADP+ | endoplasmic reticulum | 1.14.13.17 | CYP7A1 | 1591235, 2106520, 7288293 Closed in the default model.
MAR01584 | 7alpha-hydroxycholesterol + NAD+ → 7alpha-hydroxycholest-4-en-3-one + H+ + NADH | endoplasmic reticulum | 1.1.1.181 | HSD3B7 | - Closed in the default model.
MAR01589 | 7alpha-hydroxycholest-4-en-3-one + H+ + NADPH + O2 → 7alpha,12alpha-dihydroxycholest-4-en-3-one + H2O + NADP+ | endoplasmic reticulum | 1.14.13.95 | CYP8B1 | 1591235, 6806291 Closed in the default model.
MAR01590 | 7alpha-hydroxycholest-4-en-3-one + H+ + NADH + O2 → 7alpha,12alpha-dihydroxycholest-4-en-3-one + H2O + NAD+ | endoplasmic reticulum | 1.14.13.95 | CYP8B1 | -
MAR01585 | 7alpha-hydroxycholesterol + NADP+ → 7alpha-hydroxycholest-4-en-3-one + H+ + NADPH | endoplasmic reticulum | 1.1.1.181 | HSD3B7 | 12679481 Closed in the default model.
MAR01595 | 7alpha,12alpha-dihydroxycholest-4-en-3-one + H+ + NADPH → 7alpha,12alpha-dihydroxy-5beta-cholestan-3-one + NADP+ | cytosol | 1.3.1.3, 1.3.99.6 | AKR1D1 | 7508385
MAR01598 | 7alpha,12alpha-dihydroxy-5beta-cholestan-3-one + H+ + NADH → 5beta-cholestan-3alpha,7alpha,12alpha-triol + NAD+ | cytosol | 1.1.1.50 | AKR1C4 | 1591235, 3459552 Closed in the default model.
MAR01604 | 5beta-cholestan-3alpha,7alpha,12alpha-triol + H+ + NADPH + O2 → 5beta-cholestane-3alpha,7alpha,12alpha,26-tetrol + H2O + NADP+ | cytosol | 1.14.13.15 | CYP27A1 | 1591235, 271969, 4026854, 7077149 Closed in the default model.
MAR01608 | 5beta-cholestane-3alpha,7alpha,12alpha,26-tetrol + NAD+ → 3alpha,7alpha,12alpha-trihydroxy-5beta-cholestan-26-al + H+ + NADH | cytosol | 1.14.13.15 | CYP27A1 | 1591235, 6338006 Closed in the default model.
MAR01611 | 3alpha,7alpha,12alpha-trihydroxy-5beta-cholestan-26-al + H2O + NAD+ → 3alpha,7alpha,12alpha-trihydroxy-5beta-cholestanate + 2 H+ + NADH | cytosol | 1.14.13.15 | CYP27A1 | 1591235, 5723340, 5914340 Closed in the default model.
MAR01627 | 3alpha,7alpha,12alpha-trihydroxy-5beta-cholestanate + ATP + CoA → 25(R)THCA-CoA + AMP + PPi | cytosol | 6.2.1.7 | SLC27A5 or SLC27A2 | 10479480, 10749848, 11980911
MAR03815: Aldehyde Dehydrogenase (NAD+) | 3alpha,7alpha,12alpha-trihydroxy-5beta-cholestanate + 2 H+ + NADH → H2O + NAD+ + 3alpha,7alpha,12alpha-trihydroxy-5beta-cholestan-27-al | cytosol | 1.2.1.3 | ALDH3A1 or ALDH9A1 | 1591235 Closed in the default model.
MAR03210: RE2626C | H2O + NADP+ + 3alpha,7alpha,12alpha-trihydroxy-5beta-cholestan-27-al → 3alpha,7alpha,12alpha-trihydroxy-5beta-cholestanate + 2 H+ + NADPH | cytosol | - | - | 9210654, 9660774 Closed in the default model.
MAR01803 | 3alpha,7alpha,12alpha-trihydroxy-5beta-cholestan-26-al + H+ + NADH → 5beta-cholestane-3alpha,7alpha,12alpha,27-tetraol + NAD+ | cytosol | 1.14.13.15 | CYP27A1 | 9660774 Closed in the default model.
MAR01804 | 5beta-cholestane-3alpha,7alpha,12alpha,27-tetraol + H+ + NADPH + O2 → 5beta-cholestane-3alpha,7alpha,12alpha,27,27-pentaol + H2O + NADP+ | cytosol | 1.14.13.- | CYP2E1 or CYP27A1 | 9210654, 9660774 Closed in the default model.
MAR03774: RE3252C | 5beta-cholestane-3alpha,7alpha,12alpha,27,27-pentaol → H2O + 3alpha,7alpha,12alpha-trihydroxy-5beta-cholestan-27-al | cytosol | - | - | 9210654, 9660774 Closed in the default model.
MAR03766: RE3251C | 5beta-cholestane-3alpha,7alpha,12alpha,26-tetrol + H+ + NADPH + O2 → 5beta-cholestane-3alpha,7alpha,12alpha,27,27-pentaol + H2O + NADP+ | cytosol | - | - | 9210654, 9660774 Closed in the default model.
MAR01599 | 7alpha,12alpha-dihydroxy-5beta-cholestan-3-one + H+ + NADPH → 5beta-cholestan-3alpha,7alpha,12alpha-triol + NADP+ | cytosol | 1.1.1.50, 1.1.1.213 | AKR1C2 or AKR1C1 or AKR1C3 or AKR1C4 | 1591235, 3459552
MAR01605 | 5beta-cholestan-3alpha,7alpha,12alpha-triol + H+ + NADPH + O2 → 5beta-cholestane-3alpha,7alpha,12alpha,26-tetrol + H2O + NADP+ | mitochondria | 1.14.13.15 | CYP27A1 | 1708392, 2019602, 9660774 Closed in the default model.
MAR01609 | 5beta-cholestane-3alpha,7alpha,12alpha,26-tetrol + NAD+ → 3alpha,7alpha,12alpha-trihydroxy-5beta-cholestan-26-al + H+ + NADH | mitochondria | 1.14.13.15 | CYP27A1 | - Closed in the default model.
MAR01613 | 3alpha,7alpha,12alpha-trihydroxy-5beta-cholestan-26-al + NADH + O2 → 3alpha,7alpha,12alpha-trihydroxy-5beta-cholestanate + H2O + NAD+ | mitochondria | 1.14.13.15 | CYP27A1 | - Closed in the default model.
MAR03817: Aldehyde Dehydrogenase (NAD+) | 3alpha,7alpha,12alpha-trihydroxy-5beta-cholestanate + 2 H+ + NADH → 3alpha,7alpha,12alpha-trihydroxy-5beta-cholestan-27-al + H2O + NAD+ | mitochondria | 1.2.1.3 | ALDH2 or ALDH1B1 or ALDH7A1 | 1591235 Closed in the default model.
MAR01806 | 3alpha,7alpha,12alpha-trihydroxy-5beta-cholestan-27-al + H+ + NADH → 5beta-cholestane-3alpha,7alpha,12alpha,27-tetraol + NAD+ | mitochondria | 1.14.13.15 | CYP27A1 | 9660774 Closed in the default model.
MAR01805 | 5beta-cholestane-3alpha,7alpha,12alpha,27-tetraol + H+ + NADPH + O2 → 5beta-cholestane-3alpha,7alpha,12alpha,27,27-pentaol + H2O + NADP+ | mitochondria | 1.14.13.- | CYP2E1 or CYP27A1 | 9210654, 9660774 Closed in the default model.
MAR01807 | 3alpha,7alpha,12alpha-trihydroxy-5beta-cholestan-27-al + H2O → 5beta-cholestane-3alpha,7alpha,12alpha,27,27-pentaol | mitochondria | 1.14.13.15 | CYP27A1 | 9210654, 9660774 Closed in the default model.
MAR03214: RE2626M | 3alpha,7alpha,12alpha-trihydroxy-5beta-cholestan-27-al + H2O + NADP+ → 3alpha,7alpha,12alpha-trihydroxy-5beta-cholestanate + 2 H+ + NADPH | mitochondria | - | CYP27A1 | 9210654, 9660774 Closed in the default model.
MAR01614 | 3alpha,7alpha,12alpha-trihydroxy-5beta-cholestan-26-al + NADPH + O2 → 3alpha,7alpha,12alpha-trihydroxy-5beta-cholestanate + H2O + NADP+ | mitochondria | 1.14.13.15 | CYP27A1 | 1708392, 9660774 Closed in the default model.
MAR01610 | 5beta-cholestane-3alpha,7alpha,12alpha,26-tetrol + NADP+ → 3alpha,7alpha,12alpha-trihydroxy-5beta-cholestan-26-al + H+ + NADPH | mitochondria | 1.14.13.15 | CYP27A1 | 1708392, 9660774 Closed in the default model.
MAR03209: RE2625M | 5beta-cholestane-3alpha,7alpha,12alpha,26-tetrol + NAD+ → 3alpha,7alpha,12alpha-trihydroxy-5beta-cholestan-27-al + H+ + NADH | mitochondria | 1.14.13.67 | CYP27A1 | 9660774 Closed in the default model.
MAR03768: RE3251M | 5beta-cholestane-3alpha,7alpha,12alpha,26-tetrol + H+ + NADPH + O2 → 5beta-cholestane-3alpha,7alpha,12alpha,27,27-pentaol + H2O + NADP+ | mitochondria | - | CYP27A1 | 9210654, 9660774 Closed in the default model.
MAR01624 | 3alpha,7alpha,12alpha-trihydroxy-5beta-cholestanate + ATP + CoA → 25(R)THCA-CoA + AMP + PPi | endoplasmic reticulum | 6.2.1.7 | SLC27A5 or SLC27A2 | 10198260, 3183523, 8301225
MAR01625 | 3alpha,7alpha,12alpha-trihydroxy-5beta-cholestanate + ATP + CoA → 25(R)THCA-CoA + AMP + PPi | peroxisome | 6.2.1.7 | SLC27A5 or SLC27A2 | -
MAR01632 | 25(R)THCA-CoA → 25(S)THCA-CoA | peroxisome | 5.1.99.4 | AMACR | 11864182, 11060344, 10709654, 11060344, 11060344
MAR01638 | 25(S)THCA-CoA + FADH2 + O2 → 3alpha,7alpha,12alpha-trihydroxy-5beta-cholest-24-enoyl-CoA + FAD + 2 H2O | peroxisome | 1.3.3.6, 1.17.99.- | ACOX3 or ACOX1 | -
MAR01642 | 3alpha,7alpha,12alpha-trihydroxy-5beta-cholest-24-enoyl-CoA + H2O → (24R,25R)3alpha,7alpha,12alpha,24-tetrahydroxy-5beta-cholestanoyl-CoA | peroxisome | 4.2.1.107 | ACAA1 and EHHADH and HSD17B4 | 8902629
MAR01646 | (24R,25R)3alpha,7alpha,12alpha,24-tetrahydroxy-5beta-cholestanoyl-CoA + NAD+ → 3alpha,7alpha,12alpha-trihydroxy-5beta-24-oxocholestanoyl-CoA + H+ + NADH | peroxisome | 1.1.1.35, 1.1.1.211 | ACAA1 and EHHADH and HSD17B4 | 11330072
MAR01652 | 3alpha,7alpha,12alpha-trihydroxy-5beta-24-oxocholestanoyl-CoA + CoA → choloyl-CoA + propanoyl-CoA | peroxisome | 2.3.1.176, 2.3.1.16 | ACAA1 or SCP2 or MYO5B | 1121274, 11356164, 6378901
MAR01663 | choloyl-CoA + H2O → cholate + CoA + H+ | peroxisome | 3.1.2.27 | ACOT8 | 11454857, 10944470, 10817395, 11673457
MAR01667 | choloyl-CoA + taurine → CoA + taurocholate | peroxisome | 2.3.1.65 | BAAT | 10884298, 12239217, 12543708, 15026425, 3741411, 6884990
MAR00083: Bile Acid Coenzyme A: Amino Acid N-Acyltransferase | choloyl-CoA + glycine → CoA + glycocholate | peroxisome | 2.3.1.65 | BAAT | - Closed in the default model.
MAR01458: Hydroxysteroid (17-Beta) Dehydrogenase 4 | 3alpha,7alpha,12alpha-trihydroxy-5beta-cholest-24-enoyl-CoA + H+ + NADPH + O2 → 3alpha,7alpha,12alpha-trihydroxy-5beta-24-oxocholestanoyl-CoA + H2O + NADP+ | peroxisome | 3.10.1.1 | HSD17B4 | -
MAR01639 | 25(S)THCA-CoA + O2 → 3alpha,7alpha,12alpha-trihydroxy-5beta-cholest-24-enoyl-CoA + H2O2 | peroxisome | 1.3.3.6, 1.17.99.- | ACOX3 or ACOX1 | 11356170, 8943006
MAR01635 | 25(R)THCA-CoA → 25(S)THCA-CoA | mitochondria | 5.1.99.4 | AMACR | 11864182, 11060344, 10709654, 11060344, 11060344
MAR01637 | 25(S)THCA-CoA + O2 → 3alpha,7alpha,12alpha-trihydroxy-5beta-cholest-24-enoyl-CoA + H2O2 | mitochondria | 1.3.3.6, 1.17.99.- | ACOX3 or ACOX1 | 10709654
MAR01653 | 3alpha,7alpha,12alpha-trihydroxy-5beta-24-oxocholestanoyl-CoA + CoA → choloyl-CoA + propanoyl-CoA | mitochondria | 2.3.1.176, 2.3.1.16 | ACAA1 or SCP2 or MYO5B | 1121274, 11356164, 6378901
MAR01662 | choloyl-CoA + H2O → cholate + CoA + H+ | mitochondria | 3.1.2.27 | ACOT8 | 11454857, 10944470, 10817395, 11673457
MAR03799 | H2O + propanoyl-CoA → CoA + H+ + propanoate | mitochondria | 3.1.2.2 | ACOT7 or ACOT2 or BAAT or ACOT4 or ACOT1 or ACOT6 | 11013297, 11013297 Closed in the default model.
MAR01659 | ATP [cytosol] + choloyl-CoA [cytosol] + H2O [cytosol] → ADP [cytosol] + choloyl-CoA [peroxisome] + H+ [cytosol] + Pi [cytosol] | several | - | IDH3G or PDZD4 or ABCD1 or SLC6A8 or PNCK or DUSP9 or SSR4 or SRPK3 or BCAP31 or PLXNB3 or L1CAM | 18619829 Closed in the default model.
MAR01660 | choloyl-CoA + H2O → cholate + CoA + H+ | cytosol | 3.1.2.27 | ACOT8 | 10884298
MAR01830 | cholate + H2O + NADP+ → 3alpha,12alpha-dihydroxy-5beta-cholanate + H+ + NADPH + O2 | cytosol | 1.14.13.17 | CYP7A1 | 12393855, 11344576
MAR01832 | 3alpha,12alpha-dihydroxy-5beta-cholanate + ATP + CoA ⇌ AMP + deoxycholoyl-CoA + PPi | cytosol | 6.2.1.7 | SLC27A5 or SLC27A2 | 6639941
MAR01835 | CoA + H+ + taurodeoxycholate ⇌ deoxycholoyl-CoA + taurine | cytosol | 2.3.1.65 | BAAT | 11980911, 11980911, 10884298
MAR10069 | deoxycholoyl-CoA + glycine → CoA + glycodeoxycholate | cytosol | - | - | -
MAR01834 | 3alpha,12alpha-dihydroxy-5beta-cholanate + glycine + H+ ⇌ glycodeoxycholate + H2O | cytosol | 3.5.1.24 | - | -
MAR12242: Glycodeoxycholic acid sulfotransferase | glycodeoxycholate + PAPS → H+ + PAP + Glycodeoxycholic acid 3-sulfate | cytosol | 2.8.2.14 | SULT2A1 | 16949895, 19131563, 25210150 Closed in the default model.
MAR01843 | PAPS + taurolithocholate ⇌ H+ + PAP + sulfotaurolithocholate | cytosol | 2.8.2.14 | SULT2A1 | -
MAR01668 | choloyl-CoA + taurine → CoA + taurocholate | cytosol | 2.3.1.65 | BAAT | 10884298, 12239217, 12543708, 15026425, 3741411, 6884990 Closed in the default model.
MAR12286: Taurocholic acid sulfotransferase | PAPS + taurocholate → H+ + PAP + Taurocholic acid 3-sulfate | cytosol | 2.8.2.14 | SULT2A1 | 16949895, 19131563, 25210150 Closed in the default model.
MAR01723 | chenodeoxycholoyl-CoA + taurine → CoA + taurochenodeoxycholate | cytosol | 2.3.1.65 | BAAT | 12810727, 6884990 Closed in the default model.
MAR12289: Taurochenodeoxycholic acid 6alpha-hydroxylase | NADPH + O2 + taurochenodeoxycholate → H2O + NADP+ + Taurohyocholic acid; N-(3alpha,6alpha,7alpha-Trihydroxy-5beta-cholan-24-oyl)taurine | cytosol | 1.14.13.97 | CYP3A4 | 10216279, 17263554 Closed in the default model.
MAR12290: Taurochenodeoxycholic acid sulfotransferase | PAPS + taurochenodeoxycholate → H+ + PAP + Taurochenodeoxycholic acid 3-sulfate | cytosol | 2.8.2.14 | SULT2A1 | 16949895, 19131563, 25210150 Closed in the default model.
MAR01841 | AMP + H+ + PPi + taurolithocholate ⇌ ATP + lithocholate + taurine | cytosol | 6.2.1.-, 2.3.1.65 | BAAT | 11980911, 11980911
MAR01838 | 2 H+ + lithocholate + NADPH + O2 → H2O + hyodeoxycholate + NADP+ | cytosol | 1.14.13.97 | CYP3A4 | - Closed in the default model.
MAR12254: UDP-Glucuronosyltransferase (UGT) cytosolic (hyodeoxycholic acid) | hyodeoxycholate + UDP-glucuronate → H+ + UDP + Hyodeoxycholic acid-24glucuronide, HDCA-24G | cytosol | 2.4.1.17 | UGT2A3 or UGT2A1 or UGT1A3 | 10529008, 8244999, 21995321, 23756265 Closed in the default model.
MAR12258: UDP-Glucuronosyltransferase (UGT) cytosolic (hyodeoxycholic acid) | hyodeoxycholate + UDP-glucuronate → H+ + UDP + Hyodeoxycholic acid-6glucuronide, HDCA-6G | cytosol | 2.4.1.17 | UGT2A3 or UGT2B4 or UGT2B7 or UGT2A1 | 10529008, 8244999, 23756265 Closed in the default model.
MAR10121 | ATP + CoA + hyodeoxycholate → AMP + H+ + PPi + hyodeoxycholoyl-CoA | cytosol | 6.2.1.7 | - | - Closed in the default model.
MAR10122 | H2O + hyodeoxycholoyl-CoA → CoA + hyodeoxycholate | cytosol | - | - | - Closed in the default model.
MAR10123 | taurine + hyodeoxycholoyl-CoA → CoA + H+ + tauro-hyodeoxycholic acid | cytosol | - | - | - Closed in the default model.
MAR10124 | glycine + hyodeoxycholoyl-CoA → CoA + H+ + glycohyodeoxycholic acid | cytosol | - | - | - Closed in the default model.
MAR01839 | H+ + lithocholate + NADPH + O2 → 3alpha,12alpha-dihydroxy-5beta-cholanate + H2O + NADP+ | cytosol | 1.14.13.95 | CYP8B1 | 11980911 Closed in the default model.
MAR12154: 3-dehydro-deoxycholic acid formation | 3alpha,12alpha-dihydroxy-5beta-cholanate + H+ + NADPH + O2 → 2 H2O + NADP+ + 3-dehydro-Deoxycholate | cytosol | 1.14.13.97 | CYP3A4 | 15708356, 17263554 Closed in the default model.
MAR12187: UDP-Glucuronosyltransferase (UGT) cytosolic (deoxycholic acid) | 3alpha,12alpha-dihydroxy-5beta-cholanate + UDP-glucuronate → UDP + Deoxycholic acid-24glucuronide, CDA-24G | cytosol | 2.4.1.17 | UGT2B7 or UGT2A1 | 23756265, 21995321 Closed in the default model.
MAR12191: UDP-Glucuronosyltransferase (UGT) cytosolic (deoxycholic acid) | 3alpha,12alpha-dihydroxy-5beta-cholanate + UDP-glucuronate → UDP + Deoxycholic acid-3glucuronide, CDA-3G | cytosol | 2.4.1.17 | UGT2B7 or UGT2A1 | 23756265, 21995321 Closed in the default model.
MAR12197: Deoxycholic acid sulfotransferase | 3alpha,12alpha-dihydroxy-5beta-cholanate + PAPS → H+ + PAP + Deoxycholic acid 3-sulfate | cytosol | 2.8.2.14 | SULT2A1 | 16949895, 19131563, 25210150 Closed in the default model.
MAR01844 | AMP + glycolithocholate + H+ + PPi ⇌ ATP + glycine + lithocholate | cytosol | 6.2.1.-, 2.3.1.65 | BAAT | 11980911, 11980911
MAR01670 | choloyl-CoA + glycine → CoA + glycocholate | cytosol | 2.3.1.65 | BAAT | 10884298, 12239217, 12543708, 15026425, 3741411, 6884990
MAR12236: Glycocholic acid sulfotransferase | glycocholate + PAPS → H+ + PAP + Glycocholic acid 3-sulfate | cytosol | 2.8.2.14 | SULT2A1 | 16949895, 19131563, 25210150 Closed in the default model.
MAR01722 | chenodeoxycholoyl-CoA + glycine → CoA + glycochenodeoxycholate | cytosol | 2.3.1.65 | BAAT | 12810727, 6884990 Closed in the default model.
MAR12239: Glycochenodeoxycholic acid sulfotransferase | glycochenodeoxycholate + PAPS → H+ + PAP + Glycochenodeoxycholic acid 3-sulfate | cytosol | 2.8.2.14 | SULT2A1 | 16949895, 19131563, 25210150 Closed in the default model.
MAR10446: Formation of Glycoursodeoxycholate | glycine + Ursodeoxycholyl Coenzyme A → CoA + glycoursodeoxycholate | cytosol | - | BAAT | 11344576, 6631218 Closed in the default model.
MAR10452: Transport of Bile Acid, Glycoursodeoxycholate, Active Transport | ATP [cytosol] + glycoursodeoxycholate [cytosol] + H2O [cytosol] → ADP [cytosol] + glycoursodeoxycholate [extracellular] + H+ [cytosol] + Pi [cytosol] | several | - | ABCB11 or ABCC3 or ABCC11 | 19498215
MAR12245: Glycoursodeoxycholic acid sulfotransferase | glycoursodeoxycholate + PAPS → H+ + PAP + Glycoursodeoxycholic acid 3-sulfate | cytosol | 2.8.2.14 | SULT2A1 | 16949895, 19131563, 25210150 Closed in the default model.
MAR10108 | glycine + hyocholoyl-CoA → CoA + H+ + glycohyocholic acid | cytosol | - | - | 12810727, 6884990 Closed in the default model.
MAR10114 | glycine + dehydrocholoyl-CoA → CoA + H+ + glycodehydrocholic acid | cytosol | - | - | 12810727, 6884990 Closed in the default model.
MAR10131 | glycine + ursodeoxycholoyl-CoA → CoA + glycoursodeoxycholate | cytosol | - | - | -
MAR12158: 3-dehydro-lithocholic acid formation | H+ + lithocholate + NADPH + O2 → 2 H2O + NADP+ + 3-dehydro-Lithocholate | cytosol | 1.14.13.97 | CYP3A4 | 15708356, 17263554 Closed in the default model.
MAR12272: UDP-Glucuronosyltransferase (UGT) cytosolic (lithocholic acid) | lithocholate + UDP-glucuronate → UDP + Lithocholic acid-24glucuronide, CDCA-24G | cytosol | 2.4.1.17 | UGT2A3 or UGT2B7 or UGT2A1 or UGT1A3 | 17058234, 23756265, 25210150 Closed in the default model.
MAR12276: UDP-Glucuronosyltransferase (UGT) cytosolic (lithocholic acid) | lithocholate + UDP-glucuronate → UDP + Lithocholic acid-3glucuronide, CDCA-3G | cytosol | 2.4.1.17 | UGT2A3 or UGT2B7 or UGT2A1 | 17058234, 23756265, 25210150, 16749861, 10529008, 21995321 Closed in the default model.
MAR12282: Lithocholic acid sulfotransferase | lithocholate + PAPS → H+ + PAP + Lithocholic acid 3-sulfate | cytosol | 2.8.2.14 | SULT2A1 | 16949895, 19131563, 25210150 Closed in the default model.
MAR10445: Formation of Tauroursodeoxycholate | taurine + Ursodeoxycholyl Coenzyme A → CoA + tauroursodeoxycholate | cytosol | - | BAAT | 11344576, 6631218 Closed in the default model.
MAR10451: Transport of Bile Acid, Tauroursodeoxycholate, Active Transport | ATP [cytosol] + H2O [cytosol] + tauroursodeoxycholate [cytosol] → ADP [cytosol] + H+ [cytosol] + Pi [cytosol] + tauroursodeoxycholate [extracellular] | several | - | ABCB11 or ABCC3 or ABCC11 | 19498215
MAR12299: Tauroursodeoxycholic acid sulfotransferase | PAPS + tauroursodeoxycholate → H+ + PAP + Tauroursodeoxycholic acid 3-sulfate | cytosol | 2.8.2.14 | SULT2A1 | 16949895, 19131563, 25210150 Closed in the default model.
MAR10099 | taurine + omega-muricholoyl-CoA → CoA + H+ + tauro-omega-muricholic acid | cytosol | - | - | 12810727, 6884990 Closed in the default model.
MAR10107 | taurine + hyocholoyl-CoA → CoA + H+ + taurohyocholic acid | cytosol | - | - | 12810727, 6884990 Closed in the default model.
MAR10113 | taurine + dehydrocholoyl-CoA → CoA + H+ + taurodehydrocholic acid | cytosol | - | - | 12810727, 6884990 Closed in the default model.
MAR10130 | taurine + ursodeoxycholoyl-CoA → CoA + tauroursodeoxycholate | cytosol | - | - | -
MAR12145: 3-dehydrocholic acid formation | cholate + H+ + NADPH + O2 → 2 H2O + NADP+ + 3-Dehydrocholic acid; 3oxo-7alpha,12alpha-Dihydroxy-5beta-cholan-24-oic acid | cytosol | 1.14.13.97 | CYP3A4 | 15708356, 17263554 Closed in the default model.
MAR12167: UDP-Glucuronosyltransferase (UGT) cytosolic (cholic acid) | cholate + UDP-glucuronate → UDP + Cholic acid-24glucuronide, CA-24G | cytosol | 2.4.1.17 | UGT2A1 | 10529008, 8244999, 21995321, 23756265 Closed in the default model.
MAR12173: Cholic acid sulfotransferase | cholate + PAPS → H+ + PAP + Cholic acid 3-sulfate | cytosol | 2.8.2.14 | SULT2A1 | 16949895, 19131563, 25210150 Closed in the default model.
MAR01673 | 7alpha-hydroxycholest-4-en-3-one + H+ + NADPH → 7alpha-hydroxy-5beta-cholestan-3-one + NADP+ | cytosol | 1.3.1.3, 1.3.99.6 | AKR1D1 | 7508385 Closed in the default model.
MAR01676 | 7alpha-hydroxy-5beta-cholestan-3-one + H+ + NADPH → 5beta-cholestane-3alpha,7alpha-diol + NADP+ | cytosol | 1.1.1.213, 1.1.1.50 | AKR1C2 or AKR1C1 or AKR1C3 or AKR1C4 | 1554355, 1591235, 3459552 Closed in the default model.
MAR01681 | 5beta-cholestane-3alpha,7alpha-diol + H+ + NADPH + O2 → 5beta-cholestane-3alpha,7alpha,26-triol + H2O + NADP+ | cytosol | 1.14.13.15 | CYP27A1 | 1708392, 2019602, 9660774 Closed in the default model.
MAR02935: RE1826C | 5beta-cholestane-3alpha,7alpha-diol + H+ + NADPH + O2 → H2O + NADP+ + 5beta-cholestane-3alpha,7alpha,27-triol | cytosol | 1.1.1.1 | - | 11454857 Closed in the default model.
MAR02883: RE1804C | NAD+ + 5beta-cholestane-3alpha,7alpha,27-triol → 3alpha,7alpha-dihydroxy-5beta-cholestan-26-al + H+ + NADH | cytosol | 1.5.3.11 | - | 9660774 Closed in the default model.
MAR01684 | 3alpha,7alpha-dihydroxy-5beta-cholestan-26-al + H+ + NADH → 5beta-cholestane-3alpha,7alpha,26-triol + NAD+ | cytosol | 1.1.1.1 | ADHFE1 or ADH6 or ADH1A or ADH7 or ADH1B or ADH5 or ADH4 or ADH1C | 5487878, 6338006, 6379302 Closed in the default model.
MAR01692 | 3alpha,7alpha-dihydroxy-5beta-cholestan-26-al + H2O + NAD+ → 3alpha,7alpha-dihydroxy-5beta-cholestanate + 2 H+ + NADH | cytosol | 1.2.1.3 | ALDH3A2 or ALDH2 or ALDH1B1 or ALDH9A1 or ALDH7A1 | 11182138, 8155713, 9538213 Closed in the default model.
MAR01697 | 3alpha,7alpha-dihydroxy-5beta-cholestanate + ATP + CoA → 25(R)DHCA-CoA + AMP + PPi | cytosol | 6.2.1.28, 6.2.1.7 | SLC27A5 or SLC27A2 | 10479480, 10749848, 11980911
MAR02941: Propionyl Coenzyme A C2-Trimethyltridecanoyltransferase | 25(R)DHCA-CoA + CoA + O2 → chenodeoxycholoyl-CoA + H2O + propanoyl-CoA | cytosol | 2.3.1.154 | - | 10706581 Closed in the default model.
MAR01718 | chenodeoxycholoyl-CoA + H2O → chenodiol + CoA + H+ | cytosol | 3.1.2.2 | ACOT7 or ACOT2 or BAAT or ACOT4 or ACOT1 or ACOT6 | 11673457, 11454857, 10944470, 10817395 Closed in the default model.
MAR01726 | AMP + chenodeoxycholoyl-CoA + PPi ⇌ ATP + chenodiol + CoA | cytosol | 6.2.1.7 | SLC27A5 or SLC27A2 | 10749848, 10884298, 15026425, 438652, 6173037
MAR01729 | chenodiol + PAPS → H+ + PAP + sulfochenodeoxycholate | cytosol | 2.8.2.14 | SULT2A1 | -
MAR01730 | H2O + sulfochenodeoxycholate → chenodiol + H+ + sulfate | cytosol | 3.1.6.2 | STS | 1606923, 10049998 Closed in the default model.
MAR02889: RE1807C | 3alpha,7alpha-dihydroxy-5beta-cholestan-26-al + H2O + NADP+ → 3alpha,7alpha-dihydroxy-5beta-cholestanate + 2 H+ + NADPH | cytosol | 5.3.3.8 | - | 9660774 Closed in the default model.
MAR01678 | 7alpha-hydroxy-5beta-cholestan-3-one + H+ + NADH → 5beta-cholestane-3alpha,7alpha-diol + NAD+ | cytosol | 1.1.1.50 | AKR1C4 | 1554355, 1591235, 3459552 Closed in the default model.
MAR01682 | 5beta-cholestane-3alpha,7alpha-diol + H+ + NADPH + O2 → 5beta-cholestane-3alpha,7alpha,26-triol + H2O + NADP+ | mitochondria | 1.14.13.15 | CYP27A1 | 1708392, 2019602, 9660774 Closed in the default model.